One subsystem of AGORA2 Escherichia coli 96 0107, a genome-scale metabolic model of Escherichia coli 96 0107, version 2.01: 13 reactions and 12 genes.

1. ATP:Pantothenate 4-Phosphotransferase, EC 2.7.1.33
   ATP + pantetheine ⇌ ADP + H+ + Pantetheine 4-phosphate  (cytosol)
   Genes: 1005415.3.4908_7.peg

2. Phosphopantetheine Adenylyltransferase (Ec 2.7.7.3)
   ATP + H+ + Pantetheine 4-phosphate → Dephospho-CoA + Diphosphate  (cytosol)
   Genes: 1005415.3.4510_15.peg

3. Dephospho Coenzyme A Kinase, EC 2.7.1.24
   ATP + Dephospho-CoA → ADP + CoA + H+  (cytosol)
   Genes: 1005415.3.323_12.peg

4. 2 dehydropantoate formaldehyde lyase 3 methyl 2 oxobutanoate forming
   2-Dehydropantoate ⇌ 3-methyl-2-oxobutanoate + formaldehyde  (cytosol)
   Genes: BD89_RS01405

5. 3-methyl-2-oxobutanoate hydroxymethyltransferase, EC 2.1.2.11
   3-methyl-2-oxobutanoate + H2O + 5,10-Methylenetetrahydrofolate → 2-Dehydropantoate + 5,6,7,8-Tetrahydrofolate  (cytosol)
   Genes: 1005415.3.355.peg

6. 2-dehydropantoate 2-reductase, EC 1.1.1.169
   2-Dehydropantoate + H+ + NADPH → NADP+ + (R)-Pantoate  (cytosol)
   Genes: 1005415.3.667.peg

7. pantothenate synthase, EC 6.3.2.1
   beta-alanine + ATP + (R)-Pantoate → AMP + H+ + (R)-Pantothenate + Diphosphate  (cytosol)
   Genes: 1005415.3.354.peg

8. Pantothenate Kinase, EC 2.7.1.33
   ATP + (R)-Pantothenate → D-4-Phosphopantothenate + ADP + H+  (cytosol)
   Genes: 1005415.3.4908_7.peg

9. Phosphopantothenate-Cysteine Ligase, EC 6.3.2.-, 6.3.2.5
   D-4-Phosphopantothenate + ATP + L-cysteine → N-((R)-4-Phosphopantothenoyl)-L-cysteine + AMP + H+ + Diphosphate  (cytosol)
   Genes: BD89_RS03375

10. Phosphopantothenoylcysteine Decarboxylase, EC 4.1.1.36
   N-((R)-4-Phosphopantothenoyl)-L-cysteine + H+ → CO2 + Pantetheine 4-phosphate  (cytosol)
   Genes: 1005415.3.4515.peg

11. (R)-4-Phosphopantothenate:L-Cysteine Ligase Ec:6.3.2.5
   D-4-Phosphopantothenate + CTP + L-cysteine → N-((R)-4-Phosphopantothenoyl)-L-cysteine + CMP + H+ + Diphosphate  (cytosol)
   Genes: 1005415.3.4515.peg

12. acyl-carrier protein synthase, EC 2.7.8.7
   apoprotein + CoA → acyl carrier protein + H+ + adenosine 3,5-bismonophosphate(4-)  (cytosol)
   Genes: BD89_RS17740 or BD89_RS08565

13. [acyl-carrier-protein] phosphodiesterase, EC 3.1.4.14
   acyl carrier protein + H2O → apoprotein + H+ + Pantetheine 4-phosphate  (cytosol)
   Genes: BD89_RS21350

Genes: BD89_RS01405, BD89_RS17740, BD89_RS08565, BD89_RS21350, 1005415.3.323_12.peg, 1005415.3.667.peg, 1005415.3.355.peg, 1005415.3.354.peg, 1005415.3.4908_7.peg, 1005415.3.4515.peg, BD89_RS03375, 1005415.3.4510_15.peg

Subsystem: CoA synthesis